Pyruvate metabolism in Dehalogenimonas lykanthroporepellens (strain ATCC BAA-1523 / JCM 15061 / BL-DC-9)
Subsystem of Path2Models BMID000000140572, a genome-scale metabolic model of Dehalogenimonas lykanthroporepellens (strain ATCC BAA-1523 / JCM 15061 / BL-DC-9). It holds 25 reactions and 32 genes.
The model assigns no subsystems; reactions are grouped by the KEGG pathway of their KEGG reaction, so a group may be only a fragment of its pathway. Arrows are two-way because the pipeline did not curate directions.

1. (S)-malate hydro-lyase (fumarate-forming) (MNXR2338_i), EC 4.2.1.2
   H2O + fumarate(2-) <-> (S)-malate  (intracellular)
   Genes: Dehly_0360 or Dehly_0361 or MetaCyc_GH8P_369_MONOMER
   KEGG R01082

2. (S)-malate:NAD+ oxidoreductase (MNXR3464_i), EC 1.1.1.299, 1.1.1.37, 1.1.1.38
   H(+) + NADH(2-) + oxaloacetate <-> NAD(+) + (S)-malate  (intracellular)
   Genes: Dehly_0359
   KEGG R00342

3. (S)-malate:NADP+ oxidoreductase (MNXR3468_i), EC 1.1.1.299, 1.1.1.82
   H(+) + oxaloacetate + NADPH <-> NADP(+) + (S)-malate  (intracellular)
   Genes: Dehly_0359 or MetaCyc_GH8P_368_MONOMER
   KEGG R00343

4. (S)-malate:NAD+ oxidoreductase (decarboxylating) (MNXR3470_i), EC 1.1.1.38, 1.1.1.39, 1.1.1.40, 4.1.1.3
   NAD(+) + (S)-malate <-> NADH(2-) + CO(2) + pyruvate  (intracellular)
   Genes: MetaCyc_GH8P_368_MONOMER
   KEGG R00214

5. pyruvate:ferredoxin 2-oxidoreductase (CoA-acetylating) (MNXR56605_i), EC 1.2.7.-, 1.2.7.1
   H(+) + CO(2) + reduced ferredoxin + acetyl-CoA(4-) <-> CoA + oxidized ferredoxin + pyruvate  (intracellular)
   Genes: Dehly_0626 or Dehly_0627 or Dehly_0628 or Dehly_0629 or Dehly_0886 or MetaCyc_GH8P_648_MONOMER or MetaCyc_GH8P_649_MONOMER
   KEGG R01196

6. ATP:pyruvate 2-O-phosphotransferase (MNXR4545_i), EC 2.7.1.40
   pyruvate + ATP <-> H(+) + ADP + phosphoenolpyruvate  (intracellular)
   Genes: Dehly_0947 or Dehly_1125 or Dehly_0790 or MetaCyc_GH8P_982_MONOMER
   KEGG R00200

7. ATP:pyruvate,water phosphotransferase (MNXR4414_i), EC 2.7.9.2
   H2O + pyruvate + ATP <-> 2 H(+) + AMP + phosphoenolpyruvate + phosphate  (intracellular)
   Genes: Dehly_0790 or Dehly_0947 or MetaCyc_GH8P_819_MONOMER
   KEGG R00199

8. NTP:pyruvate O2-phosphotransferase (MNXR15015_i), EC 2.7.1.40
   pyruvate + ribonucleoside triphosphate <-> ribonucleoside diphosphate + phosphoenolpyruvate  (intracellular)
   Genes: Dehly_0947 or Dehly_0790
   KEGG R02320

9. ATP:oxaloacetate carboxy-lyase (transphosphorylating;phosphoenolpyruvate-forming) (MNXR4383_i), EC 4.1.1.49
   CO(2) + ADP + phosphoenolpyruvate <-> ATP + oxaloacetate  (intracellular)
   KEGG R00341

10. Pyruvate:carbon-dioxide ligase (ADP-forming) (MNXR4112_i), EC 6.4.1.1
   pyruvate + ATP + bicarbonate <-> H(+) + oxaloacetate + ADP + phosphate  (intracellular)
   Genes: Dehly_0355
   KEGG R00344

11. oxaloacetate carboxy-lyase (pyruvate-forming) (MNXR3932_i), EC 1.1.1.38, 1.1.1.40, 4.1.1.-, 4.1.1.3
   H(+) + oxaloacetate <-> CO(2) + pyruvate  (intracellular)
   Genes: Dehly_0355
   KEGG R00217, R00219

12. pyruvate:thiamin diphosphate acetaldehydetransferase (decarboxylating) (MNXR59103_i), EC 1.2.4.1, 2.2.1.6, 4.1.1.1
   H(+) + H(+) + pyruvate + Thiamine diphosphate <-> CO(2) + 2-Hydroxyethyl-ThPP  (intracellular)
   Genes: Dehly_0666 or Dehly_0667 or Dehly_0886 or Dehly_0626 or Dehly_0627 or Dehly_0628 or Dehly_0629
   KEGG R00014

13. R03270 (MNXR59470_i), EC 1.2.4.1
   H(+) + [Dihydrolipoyllysine-residue acetyltransferase] S-acetyldihydrolipoyllysine + Thiamine diphosphate <-> 2-Hydroxyethyl-ThPP + Enzyme N6-(lipoyl)lysine  (intracellular)
   Genes: Dehly_0886 or Dehly_0626 or Dehly_0627 or Dehly_0628 or Dehly_0629
   KEGG R03270

14. enzyme N6-(dihydrolipoyl)lysine:NAD+ oxidoreductase (MNXR60456_i), EC 1.8.1.4
   H(+) + NADH(2-) + Enzyme N6-(lipoyl)lysine <-> dihydrolipoylprotein + NAD(+)  (intracellular)
   Genes: Dehly_0886 or Dehly_0331 or Dehly_0332 or Dehly_0626 or Dehly_0627 or Dehly_0628 or Dehly_0629
   KEGG R07618

15. acetyl-CoA:enzyme N6-(dihydrolipoyl)lysine S-acetyltransferase (MNXR15075_i), EC 2.3.1.12
   dihydrolipoylprotein + acetyl-CoA(4-) <-> CoA + [Dihydrolipoyllysine-residue acetyltransferase] S-acetyldihydrolipoyllysine  (intracellular)
   Genes: Dehly_0886 or Dehly_0626 or Dehly_0627 or Dehly_0628 or Dehly_0629
   KEGG R02569

16. (S)-Malate:NADP+ oxidoreductase(oxaloacetate-decarboxylating) (MNXR3471_i), EC 1.1.1.38, 1.1.1.39, 1.1.1.40, 4.1.1.3
   CO(2) + pyruvate + NADPH <-> NADP(+) + (S)-malate  (intracellular)
   Genes: MetaCyc_GH8P_368_MONOMER
   KEGG R00216

17. Acetyl-CoA:formate C-acetyltransferase (MNXR4175_i), EC 1.97.1.4, 2.3.1.54
   CoA + pyruvate <-> acetyl-CoA(4-) + formate  (intracellular)
   Genes: Dehly_0626 or Dehly_0627 or Dehly_0628 or Dehly_0629 or Dehly_0886
   KEGG R00212

18. acetyl-CoA:3-methyl-2-oxobutanoate C-acetyltransferase (thioester-hydrolysing, carboxymethyl-forming) (MNXR3135_i), EC 2.3.3.13, 4.1.3.12
   H2O + acetyl-CoA(4-) + 3-methyl-2-oxobutanoate <-> H(+) + CoA + (2S)-2-isopropylmalate(2-)  (intracellular)
   Genes: Dehly_0669 or Dehly_0674 or MetaCyc_GH8P_693_MONOMER or MetaCyc_GH8P_698_MONOMER or MetaCyc_GH8P_1372_MONOMER
   KEGG R01213

19. acetyl-CoA:2-oxoglutarate C-acetyltransferase (thioester-hydrolysing, carboxymethyl forming) (MNXR2925_i), EC 2.3.3.14, 4.1.3.21
   H2O + 2-oxoglutarate + acetyl-CoA(4-) <-> H(+) + (2R)-homocitrate + CoA  (intracellular)
   Genes: Dehly_1331
   KEGG R00271

20. acetyl adenylate:CoA acetyltransferase (MNXR56276_i), EC 6.2.1.1
   H(+) + AMP + acetyl-CoA(4-) <-> CoA + acetyl AMP  (intracellular)
   Genes: Dehly_1002
   KEGG R00236

21. ATP:acetate adenylyltransferase (MNXR56306_i), EC 6.2.1.1
   H(+) + acetate + ATP <-> diphosphate(3-) + acetyl AMP  (intracellular)
   Genes: Dehly_1002
   KEGG R00316

22. Acetate:CoA ligase (ADP-forming) (MNXR9724_i), EC 6.2.1.13
   CoA + acetate + ATP <-> acetyl-CoA(4-) + ADP + phosphate  (intracellular)
   Genes: Dehly_1002 or MetaCyc_GH8P_850_MONOMER or MetaCyc_GH8P_852_MONOMER
   KEGG R00229

23. acetyl-CoA:phosphate acetyltransferase (MNXR4502_i), EC 2.3.1.8
   CoA + acetyl phosphate(2-) <-> acetyl-CoA(4-) + phosphate  (intracellular)
   KEGG R00230

24. Acetyl phosphate phosphohydrolase (MNXR461_i), EC 3.6.1.7
   H2O + acetyl phosphate(2-) <-> H(+) + acetate + phosphate  (intracellular)
   Genes: Dehly_0416
   KEGG R00317

25. ATP:acetate phosphotransferase (MNXR390_i), EC 2.7.2.1, 2.7.2.15
   acetyl phosphate(2-) + ADP <-> acetate + ATP  (intracellular)
   KEGG R00315

Genes: Dehly_0947, Dehly_1125, Dehly_0790, MetaCyc_GH8P_982_MONOMER, Dehly_0886, Dehly_0331, Dehly_0332, Dehly_0626, Dehly_0627, Dehly_0628, Dehly_0629, MetaCyc_GH8P_648_MONOMER, MetaCyc_GH8P_649_MONOMER, Dehly_0360, Dehly_0361, MetaCyc_GH8P_369_MONOMER, Dehly_0359, Dehly_0355, Dehly_0669, Dehly_0674, MetaCyc_GH8P_693_MONOMER, MetaCyc_GH8P_698_MONOMER, MetaCyc_GH8P_1372_MONOMER, Dehly_1331, MetaCyc_GH8P_819_MONOMER, Dehly_1002, Dehly_0416, Dehly_0666, Dehly_0667, MetaCyc_GH8P_850_MONOMER, MetaCyc_GH8P_852_MONOMER, MetaCyc_GH8P_368_MONOMER